# Metabolic pathways - Limosilactobacillus reuteri subsp. reuteri DSM 20016 (part 4 of 4)
KEGG pathway lre01100
Organism: Limosilactobacillus reuteri subsp. reuteri DSM 20016 (Prokaryotes > Bacteria > Bacilli > Limosilactobacillus)
The steps and any description are KEGG's general ones. This genome's genes are matched to them by orthology.

Further reactions:
Sucrose <=> D-Glucose 1-phosphate. Sucrose + Orthophosphate <=> D-Fructose + D-Glucose 1-phosphate (R00803, EC 2.4.1.7). Catalysed by sucrose phosphorylase: Lreu_1542.
L-Arabinose <=> L-Ribulose (R01761, EC 5.3.1.4). Catalysed by L-arabinose isomerase: Lreu_0482.
(Indol-3-yl)acetamide <=> Indole-3-acetate. (Indol-3-yl)acetamide + H2O <=> Indole-3-acetate + Ammonia (R03096, EC 3.5.1.4). Catalysed by amidase: Lreu_0866.
Nicotinate D-ribonucleotide <=> Nicotinate. Nicotinate D-ribonucleotide + Diphosphate + ADP + Orthophosphate <=> Nicotinate + 5-Phospho-alpha-D-ribose 1-diphosphate + ATP + H2O + H+ (R01724, EC 6.3.4.21). Catalysed by nicotinate phosphoribosyltransferase: Lreu_0155, Lreu_0284.
Nicotinate D-ribonucleotide <=> Nicotinate D-ribonucleoside. Nicotinate D-ribonucleotide + H2O <=> Nicotinate D-ribonucleoside + Orthophosphate (R03346, EC 3.1.3.5). Catalysed by 5'-nucleotidase: Lreu_1029.
Nicotinate D-ribonucleoside <=> Nicotinate. Nicotinate D-ribonucleoside + Orthophosphate <=> Nicotinate + alpha-D-Ribose 1-phosphate + H+ (R02295, EC 2.4.2.1). Catalysed by purine-nucleoside phosphorylase: Lreu_0114.
NAD+ <=> NADP+. ATP + NAD+ <=> ADP + NADP+ (R00104, EC 2.7.1.23). Catalysed by NAD+ kinase: Lreu_0573.
NAD+ <=> Nicotinamide. NAD+ + Histone N6-acetyl-L-lysine + H2O <=> Nicotinamide + Histone-L-lysine + O-Acetyl-ADP-ribose + H+ (R10633, EC 2.3.1.286). Catalysed by NAD-dependent protein deacetylase/lipoamidase: Lreu_0208.
NAD+ <=> Nicotinamide. NAD+ + Protein N6-acetyl-L-lysine + H2O <=> Nicotinamide + Protein lysine + O-Acetyl-ADP-ribose + H+ (R10634, EC 2.3.1.286). Catalysed by NAD-dependent protein deacetylase/lipoamidase: Lreu_0208.
dGDP <=> dGTP. dGTP + Pyruvate <=> dGDP + Phosphoenolpyruvate (R01858, EC 2.7.1.40). Catalysed by pyruvate kinase: Lreu_0751.
dGDP <=> dGMP. ATP + dGMP <=> ADP + dGDP (R02090, EC 2.7.4.8). Catalysed by guanylate kinase: Lreu_1176, Lreu_1638.
dCDP <=> dCMP. ATP + dCMP <=> ADP + dCDP (R01665, EC 2.7.4.25). Catalysed by CMP/dCMP kinase: Lreu_0762.
L-Alanine <=> D-Alanine (R00401, EC 5.1.1.1). Catalysed by alanine racemase: Lreu_0255.
Formyl-CoA <=> Oxalyl-CoA. Oxalyl-CoA <=> Formyl-CoA + CO2 (R01908, EC 4.1.1.8). Catalysed by oxalyl-CoA decarboxylase: Lreu_0494.
Formyl-CoA + Oxalate <=> Oxalyl-CoA + Formate. Formyl-CoA + Oxalate <=> Formate + Oxalyl-CoA (R07290, EC 2.8.3.16). Catalysed by formyl-CoA transferase: Lreu_0495.
L-Citrulline <=> L-Arginine. L-Arginine + H2O <=> L-Citrulline + Ammonia (R00552, EC 3.5.3.6). Catalysed by arginine deiminase: Lreu_0445.
4-Guanidinobutanamide <=> 4-Guanidinobutanoate. 4-Guanidinobutanamide + H2O <=> 4-Guanidinobutanoate + Ammonia (R03180, EC 3.5.1.4). Catalysed by amidase: Lreu_0866.
D-Gluconic acid <=> 6-Phospho-D-gluconate. ATP + D-Gluconic acid <=> ADP + 6-Phospho-D-gluconate (R01737, EC 2.7.1.12). Catalysed by gluconokinase: Lreu_0793, Lreu_0861.
O-Phospho-L-serine <=> L-Cysteine. O-Phospho-L-serine + Hydrogen sulfide <=> L-Cysteine + Orthophosphate (R07274, EC 2.5.1.47). Catalysed by cysteine synthase: Lreu_1553, Lreu_1792.
Thymine <=> Thymidine. Thymidine + Orthophosphate <=> Thymine + 2-Deoxy-D-ribose 1-phosphate (R01570, EC 2.4.2.2). Catalysed by pyrimidine-nucleoside phosphorylase: Lreu_0113.
Thymidine <=> dTMP. ATP + Thymidine <=> ADP + dTMP (R01567, EC 2.7.1.21). Catalysed by thymidine kinase: Lreu_0451.
Thymidine <=> dTMP. dTMP + H2O <=> Thymidine + Orthophosphate (R01569, EC 3.1.3.5). Catalysed by 5'-nucleotidase: Lreu_1029.
Biotin <=> Biotinyl-5'-AMP. ATP + Biotin <=> Diphosphate + Biotinyl-5'-AMP (R01074, EC 6.3.4.15). Catalysed by BirA family transcriptional regulator, biotin operon repressor / biotin---[acetyl-CoA-carboxylase] ligase: Lreu_0734.
Biotinyl-5'-AMP <=> Holo-[carboxylase]. Biotinyl-5'-AMP + Apo-[carboxylase] <=> AMP + Holo-[carboxylase] (R05145, EC 6.3.4.15). Catalysed by BirA family transcriptional regulator, biotin operon repressor / biotin---[acetyl-CoA-carboxylase] ligase: Lreu_0734.
Starch <=> Dextrin. Starch <=> Dextrin + Maltose (R02112, EC 3.2.1.133). Catalysed by cyclomaltodextrinase / maltogenic alpha-amylase / neopullulanase: Lreu_1613.
Cyclomaltodextrin <=> Maltodextrin. Cyclomaltodextrin + H2O <=> Maltodextrin (R03122, EC 3.2.1.54). Catalysed by cyclomaltodextrinase / maltogenic alpha-amylase / neopullulanase: Lreu_1613.
Maltodextrin <=> Maltose. Maltodextrin + H2O <=> Maltose (R11262, EC 3.2.1.133). Catalysed by cyclomaltodextrinase / maltogenic alpha-amylase / neopullulanase: Lreu_1613.
Maltose <=> D-Glucose. Maltose + H2O <=> 2 D-Glucose (R00028, EC 3.2.1.20). Catalysed by alpha-glucosidase: Lreu_1017.
Maltose <=> D-Glucose. Maltose + Orthophosphate <=> D-Glucose + beta-D-Glucose 1-phosphate (R01555, EC 2.4.1.8). Catalysed by maltose phosphorylase: Lreu_0054.
Tetrahydrobiopterin <=> 7,8-Dihydrobiopterin. Tetrahydrobiopterin + NADP+ <=> 7,8-Dihydrobiopterin + NADPH + H+ (R11765, EC 1.5.1.3). Catalysed by dihydrofolate reductase: Lreu_0770.
2-Hydroxyhepta-2,4-dienedioate <=> 2,4-Dihydroxyhept-2-enedioate. 2-Hydroxyhepta-2,4-dienedioate + H2O <=> 2,4-Dihydroxyhept-2-enedioate (R06897, EC 4.2.1.-). Catalysed by 2-oxo-hept-3-ene-1,7-dioate hydratase: Lreu_0259.
2-Oxohept-3-enedioate <=> 2,4-Dihydroxyhept-2-enedioate. 2-Oxohept-3-enedioate + H2O <=> 2,4-Dihydroxyhept-2-enedioate (R04132, EC 4.2.1.-). Catalysed by 2-oxo-hept-3-ene-1,7-dioate hydratase: Lreu_0259.
Propanoate <=> Propanoyl phosphate. ATP + Propanoate <=> ADP + Propanoyl phosphate (R01353, EC 2.7.2.1). Catalysed by acetate kinase: Lreu_0560, Lreu_1733.
myo-Inositol 4-phosphate <=> myo-Inositol. myo-Inositol 4-phosphate + H2O <=> myo-Inositol + Orthophosphate (R01186, EC 3.1.3.25). Catalysed by myo-inositol-1(or 4)-monophosphatase: Lreu_0636.
Glycerone <=> Glycerol. Glycerol + NAD+ <=> Glycerone + NADH + H+ (R01034, EC 1.1.1.6). Catalysed by glycerol dehydrogenase: Lreu_1840.
3,4-Dihydroxymandelaldehyde <=> 3,4-Dihydroxyphenylethyleneglycol. 3,4-Dihydroxyphenylethyleneglycol + NAD+ <=> 3,4-Dihydroxymandelaldehyde + NADH + H+ (R04880, EC 1.1.1.1). Catalysed by acetaldehyde dehydrogenase / alcohol dehydrogenase: Lreu_0321; alcohol dehydrogenase, propanol-preferring: Lreu_1496, Lreu_1535.
Creatinine <=> N-Methylhydantoin. Creatinine + H2O <=> N-Methylhydantoin + Ammonia (R02922, EC 3.5.4.21). Catalysed by cytosine/creatinine deaminase: Lreu_0258.
3'-Phosphoadenylyl sulfate <=> Adenylyl sulfate. 3'-Phosphoadenylyl sulfate + H2O <=> Adenylyl sulfate + Orthophosphate (R00508, EC 3.1.3.7). Catalysed by bifunctional oligoribonuclease and PAP phosphatase NrnA: Lreu_0531.
Galactitol <=> Galactitol 1-phosphate. Galactitol + Protein N(pi)-phospho-L-histidine <=> Galactitol 1-phosphate + Protein histidine (R05570, EC 2.7.1.200). Catalysed by galactitol PTS system EIIC component: Lreu_1671.
D-Galactose <=> D-Tagatose (R13545, EC 5.3.1.4). Catalysed by L-arabinose isomerase: Lreu_0482.
UDP-L-arabinose <=> UDP-L-arabinofuranose (R09009, EC 5.4.99.9). Catalysed by UDP-galactopyranose mutase: Lreu_1374.
Lactose <=> alpha-D-Glucose + D-Galactose. Lactose + H2O <=> alpha-D-Glucose + D-Galactose (R01678, EC 3.2.1.23). Catalysed by beta-galactosidase: Lreu_0288, Lreu_0289.
Raffinose <=> Sucrose. Raffinose + H2O <=> D-Galactose + Sucrose (R01103, EC 3.2.1.22). Catalysed by alpha-galactosidase: Lreu_0910.
Melibiose <=> D-Glucose. Melibiose + H2O <=> D-Galactose + D-Glucose (R01101, EC 3.2.1.22). Catalysed by alpha-galactosidase: Lreu_0910.
D-Gal alpha 1->6D-Gal alpha 1->6D-Glucose <=> D-Galactose. D-Gal alpha 1->6D-Gal alpha 1->6D-Glucose + H2O <=> D-Galactose + Melibiose (R05549, EC 3.2.1.22). Catalysed by alpha-galactosidase: Lreu_0910.
Raffinose <=> Stachyose. Stachyose + H2O <=> Raffinose + D-Galactose (R03634, EC 3.2.1.22). Catalysed by alpha-galactosidase: Lreu_0910.
sn-Glycerol 3-phosphate <=> Glycerone phosphate. sn-Glycerol 3-phosphate + NAD+ <=> Glycerone phosphate + NADH + H+ (R00842, EC 1.1.1.94). Catalysed by glycerol-3-phosphate dehydrogenase (NAD(P)+): Lreu_0371.
sn-Glycerol 3-phosphate <=> Glycerone phosphate. sn-Glycerol 3-phosphate + NADP+ <=> Glycerone phosphate + NADPH + H+ (R00844, EC 1.1.1.94). Catalysed by glycerol-3-phosphate dehydrogenase (NAD(P)+): Lreu_0371.
sn-Glycerol 3-phosphate <=> Glycerol. ATP + Glycerol <=> ADP + sn-Glycerol 3-phosphate (R00847, EC 2.7.1.30). Catalysed by glycerol kinase: Lreu_1065.
sn-Glycerol 3-phosphate <=> 1-Acyl-sn-glycerol 3-phosphate. Acyl phosphate + sn-Glycerol 3-phosphate <=> 1-Acyl-sn-glycerol 3-phosphate + Orthophosphate (R12241, EC 2.3.1.275). Catalysed by acyl phosphate:glycerol-3-phosphate acyltransferase: Lreu_0781.
1,2-Diacyl-sn-glycerol <=> Phosphatidate. ATP + 1,2-Diacyl-sn-glycerol <=> ADP + Phosphatidate (R02240, EC 2.7.1.107). Catalysed by diacylglycerol kinase (ATP): Lreu_1439.
1,2-Diacyl-sn-glycerol <=> 3-D-Glucosyl-1,2-diacylglycerol. UDP-glucose + 1,2-Diacyl-sn-glycerol <=> UDP + 3-D-Glucosyl-1,2-diacylglycerol (R02689, EC 2.4.1.336). Catalysed by 1,2-diacylglycerol 3-beta-glucosyltransferase: Lreu_0311.
Diglucosyldiacylglycerol <=> Glycerophosphoglycoglycerolipid. Phosphatidylglycerol + Diglucosyldiacylglycerol <=> 1,2-Diacyl-sn-glycerol + Glycerophosphoglycoglycerolipid (R05081, EC 2.7.8.20). Catalysed by lipoteichoic acid synthase: Lreu_1620, Lreu_1839.
1,2-Diacyl-sn-glycerol <=> 1,2-Diacyl-3-alpha-D-glucosyl-sn-glycerol. UDP-glucose + 1,2-Diacyl-sn-glycerol <=> UDP + 1,2-Diacyl-3-alpha-D-glucosyl-sn-glycerol (R10850, EC 2.4.1.337). Catalysed by 1,2-diacylglycerol 3-alpha-glucosyltransferase: Lreu_1323.
alpha-Kojibiosyldiacylglycerol <=> Glycerophosphoglycoglycerolipid. Phosphatidylglycerol + alpha-Kojibiosyldiacylglycerol <=> 1,2-Diacyl-sn-glycerol + Glycerophosphoglycoglycerolipid (R10849, EC 2.7.8.20). Catalysed by lipoteichoic acid synthase: Lreu_1620, Lreu_1839.
Taurocholate <=> Cholic acid. Taurocholate + H2O <=> Cholic acid + Taurine (R02797, EC 3.5.1.24). Catalysed by choloylglycine hydrolase: Lreu_0730.
Glycocholate <=> Cholic acid. Glycocholate + H2O <=> Cholic acid + Glycine (R05835, EC 3.5.1.24). Catalysed by choloylglycine hydrolase: Lreu_0730.
Lactosylceramide <=> Globotriaosylceramide. H2O + Globotriaosylceramide <=> D-Galactose + Lactosylceramide (R05961, EC 3.2.1.22). Catalysed by alpha-galactosidase: Lreu_0910.
CDP-diacylglycerol <=> Phosphatidylglycerophosphate. CDP-diacylglycerol + sn-Glycerol 3-phosphate <=> CMP + Phosphatidylglycerophosphate (R01801, EC 2.7.8.5). Catalysed by CDP-diacylglycerol---glycerol-3-phosphate 3-phosphatidyltransferase: Lreu_0521.
Phosphatidylglycerophosphate <=> Phosphatidylglycerol. Phosphatidylglycerophosphate + H2O <=> Phosphatidylglycerol + Orthophosphate (R02029, EC 3.1.3.27). Catalysed by phosphatidylglycerophosphatase: Lreu_1238.
Cardiolipin <=> Phosphatidylglycerol. 2 Phosphatidylglycerol <=> Cardiolipin + Glycerol (R07390, EC 2.7.8.-). Catalysed by cardiolipin synthase A/B: Lreu_0048, Lreu_1793.
D-Glucose 6-phosphate <=> D-Glucose. ATP + D-Glucose <=> ADP + D-Glucose 6-phosphate (R00299, EC 2.7.1.2). Catalysed by glucokinase: Lreu_1206.
D-Glucose 6-phosphate <=> D-Fructose 6-phosphate (R00771, EC 5.3.1.9). Catalysed by glucose-6-phosphate isomerase: Lreu_0420.
Lactosylceramide <=> Glucosylceramide. Lactosylceramide + H2O <=> Glucosylceramide + D-Galactose (R03355, EC 3.2.1.23). Catalysed by beta-galactosidase: Lreu_0288, Lreu_0289.
Cys-Gly <=> Glycine + L-Cysteine. Cys-Gly + H2O <=> L-Cysteine + Glycine (R00899, EC 3.4.11.2). Catalysed by aminopeptidase N: Lreu_1883.
R-S-Cysteinylglycine <=> S-Substituted L-cysteine. R-S-Cysteinylglycine + H2O <=> S-Substituted L-cysteine + Glycine (R04951, EC 3.4.11.2). Catalysed by aminopeptidase N: Lreu_1883.
Glutathione disulfide <=> Glutathione. 2 Glutathione + NADP+ <=> Glutathione disulfide + NADPH + H+ (R00115, EC 1.8.1.7). Catalysed by glutathione reductase (NADPH): Lreu_1411.
Peptide <=> L-Proline. Peptide + H2O <=> L-Proline + Peptide (R00135, EC 3.4.11.5). Catalysed by proline iminopeptidase: Lreu_1648.
L-Asparagine <=> L-Aspartate. ATP + L-Aspartate + Ammonia <=> AMP + Diphosphate + L-Asparagine (R00483, EC 6.3.1.1). Catalysed by aspartate--ammonia ligase: Lreu_1885.
L-Asparagine <=> L-Aspartate. L-Asparagine + H2O <=> L-Aspartate + Ammonia (R00485, EC 3.5.1.1). Catalysed by L-asparaginase: Lreu_1900.
L-Asparagine <=> L-Aspartate. ATP + L-Aspartate + L-Glutamine + H2O <=> AMP + Diphosphate + L-Asparagine + L-Glutamate (R00578, EC 6.3.5.4). Catalysed by asparagine synthase (glutamine-hydrolysing): Lreu_1938.
ITP <=> IMP. ITP + H2O <=> IMP + Diphosphate (R00720, EC 3.6.1.66). Catalysed by XTP/dITP diphosphohydrolase: Lreu_0542, Lreu_1276.
ITP <=> IDP. ATP + IDP <=> ADP + ITP (R00722, EC 2.7.4.6). Catalysed by nucleoside-diphosphate kinase: Lreu_0202.
Ethanol <=> Acetaldehyde. Ethanol + NAD+ <=> Acetaldehyde + NADH + H+ (R00754, EC 1.1.1.1). Catalysed by acetaldehyde dehydrogenase / alcohol dehydrogenase: Lreu_0321; alcohol dehydrogenase, propanol-preferring: Lreu_1496, Lreu_1535.
P1,P4-Bis(5'-uridyl) tetraphosphate <=> UTP. P1,P4-Bis(5'-uridyl) tetraphosphate + H2O <=> UTP + UMP (R00969, EC 3.6.1.17). Catalysed by bis(5'-nucleosidyl)-tetraphosphatase: Lreu_1639.
D-Ribose <=> D-Ribose 5-phosphate. ATP + D-Ribose <=> ADP + D-Ribose 5-phosphate (R01051, EC 2.7.1.15). Catalysed by ribokinase: Lreu_0404, Lreu_1285.
ADP-ribose <=> D-Ribose 5-phosphate. ADP-ribose + H2O <=> AMP + D-Ribose 5-phosphate (R01054, EC 3.6.1.13, 3.6.1.-). Catalysed by ADP-ribose diphosphatase: Lreu_0600.
Histamine <=> L-Histidine. L-Histidine <=> Histamine + CO2 (R01167, EC 4.1.1.22). Catalysed by histidine decarboxylase: Lreu_1832.
Butanal <=> Butanoyl-CoA. Butanal + CoA + NAD+ <=> Butanoyl-CoA + NADH + H+ (R01172, EC 1.2.1.10). Catalysed by acetaldehyde dehydrogenase / alcohol dehydrogenase: Lreu_0321.
P1,P4-Bis(5'-guanosyl) tetraphosphate <=> GTP. P1,P4-Bis(5'-guanosyl) tetraphosphate + H2O <=> GTP + GMP (R01232, EC 3.6.1.17). Catalysed by bis(5'-nucleosidyl)-tetraphosphatase: Lreu_1639.
2-Oxosuccinamate <=> Oxaloacetate. 2-Oxosuccinamate + H2O <=> Oxaloacetate + Ammonia (R00348, EC 3.5.1.3). Catalysed by omega-amidase: Lreu_0347.
Acyl-[acyl-carrier protein] <=> trans-2,3-Dehydroacyl-[acyl-carrier protein]. Acyl-[acyl-carrier protein] + NADP+ <=> trans-2,3-Dehydroacyl-[acyl-carrier protein] + NADPH + H+ (R01404, EC 1.3.1.10). Catalysed by enoyl-[acyl-carrier protein] reductase I: Lreu_0981.
5-Methylcytosine <=> Thymine. 5-Methylcytosine + H2O <=> Thymine + Ammonia (R01411, EC 3.5.4.1). Catalysed by cytosine/creatinine deaminase: Lreu_0258.
Cob(I)alamin <=> Cobamide coenzyme. ATP + Cob(I)alamin <=> Triphosphate + Cobamide coenzyme (R01492, EC 2.5.1.17). Catalysed by cob(I)alamin adenosyltransferase: Lreu_1725, Lreu_1737.
Deoxycytidine <=> dCMP. dCMP + H2O <=> Deoxycytidine + Orthophosphate (R01664, EC 3.1.3.5). Catalysed by 5'-nucleotidase: Lreu_1029.
(S)-Lactaldehyde <=> Methylglyoxal. (S)-Lactaldehyde + NAD+ <=> Methylglyoxal + NADH + H+ (R10715, EC 1.1.1.6). Catalysed by glycerol dehydrogenase: Lreu_1840.
Nicotinamide-beta-riboside <=> Nicotinamide. Nicotinamide-beta-riboside + Orthophosphate <=> Nicotinamide + alpha-D-Ribose 1-phosphate (R02294, EC 2.4.2.1). Catalysed by purine-nucleoside phosphorylase: Lreu_0114.
Nicotinamide-beta-riboside <=> Nicotinamide D-ribonucleotide. Nicotinamide D-ribonucleotide + H2O <=> Nicotinamide-beta-riboside + Orthophosphate (R02323, EC 3.1.3.5). Catalysed by 5'-nucleotidase: Lreu_1029.
Nicotinamide D-ribonucleotide <=> NAD+. ATP + Nicotinamide D-ribonucleotide <=> Diphosphate + NAD+ (R00137, EC 2.7.7.18). Catalysed by nicotinate-nucleotide adenylyltransferase: Lreu_1235.
Propane-1,2-diol <=> Propanal. Propane-1,2-diol <=> Propanal + H2O (R02376, EC 4.2.1.28). Catalysed by propanediol dehydratase large subunit: Lreu_1747; propanediol dehydratase medium subunit: Lreu_1746; propanediol dehydratase small subunit: Lreu_1745.
Propane-1-ol <=> Propanal. Propane-1-ol + NAD+ <=> Propanal + NADH + H+ (R02377, EC 1.1.1.202). Catalysed by 1,3-propanediol dehydrogenase: Lreu_0030; 1-propanol dehydrogenase: Lreu_1734.
Deoxyuridine <=> dUMP. ATP + Deoxyuridine <=> ADP + dUMP (R02099, EC 2.7.1.21). Catalysed by thymidine kinase: Lreu_0451.
Deoxyuridine <=> dUMP. dUMP + H2O <=> Deoxyuridine + Orthophosphate (R02102, EC 3.1.3.5). Catalysed by 5'-nucleotidase: Lreu_1029.
Deoxyuridine <=> Uracil. Deoxyuridine + Orthophosphate <=> Uracil + 2-Deoxy-D-ribose 1-phosphate (R02484, EC 2.4.2.2, 2.4.2.1). Catalysed by pyrimidine-nucleoside phosphorylase: Lreu_0113; purine-nucleoside phosphorylase: Lreu_0114.
(R)-S-Lactoylglutathione <=> Methylglyoxal. (R)-S-Lactoylglutathione <=> Glutathione + Methylglyoxal (R02530, EC 4.4.1.5). Catalysed by lactoylglutathione lyase: Lreu_0491.
beta-D-Fructose 6-phosphate <=> alpha-D-Glucose 6-phosphate. alpha-D-Glucose 6-phosphate <=> beta-D-Fructose 6-phosphate (R02740, EC 5.3.1.9). Catalysed by glucose-6-phosphate isomerase: Lreu_0420.
2-Deoxy-D-ribose 1-phosphate <=> 2-Deoxy-D-ribose 5-phosphate (R02749, EC 5.4.2.7). Catalysed by phosphopentomutase: Lreu_0112, Lreu_0181.
2-Deoxy-D-ribose 5-phosphate <=> D-Glyceraldehyde 3-phosphate. 2-Deoxy-D-ribose 5-phosphate <=> D-Glyceraldehyde 3-phosphate + Acetaldehyde (R01066, EC 4.1.2.4). Catalysed by deoxyribose-phosphate aldolase: Lreu_0111.
2-Deoxy-D-ribose 5-phosphate <=> Deoxyribose. 2-Deoxy-D-ribose 5-phosphate + ADP <=> Deoxyribose + ATP (R02750, EC 2.7.1.15). Catalysed by ribokinase: Lreu_0404, Lreu_1285.
3-Oxoacyl-[acyl-carrier protein] <=> (3R)-3-Hydroxyacyl-[acyl-carrier protein]. (3R)-3-Hydroxyacyl-[acyl-carrier protein] + NADP+ <=> 3-Oxoacyl-[acyl-carrier protein] + NADPH + H+ (R02767, EC 1.1.1.100). Catalysed by 3-oxoacyl-[acyl-carrier protein] reductase: Lreu_0988.
(3R)-3-Hydroxyacyl-[acyl-carrier protein] <=> trans-2,3-Dehydroacyl-[acyl-carrier protein]. (3R)-3-Hydroxyacyl-[acyl-carrier protein] <=> trans-2,3-Dehydroacyl-[acyl-carrier protein] + H2O (R10208, EC 4.2.1.59). Catalysed by 3-hydroxyacyl-[acyl-carrier-protein] dehydratase: Lreu_0985, Lreu_0993.
UDP-N-acetylmuramoyl-L-alanine <=> UDP-N-acetylmuramoyl-L-alanyl-D-glutamate. ATP + UDP-N-acetylmuramoyl-L-alanine + D-Glutamate <=> ADP + Orthophosphate + UDP-N-acetylmuramoyl-L-alanyl-D-glutamate (R02783, EC 6.3.2.9). Catalysed by UDP-N-acetylmuramoylalanine--D-glutamate ligase: Lreu_0589.
UDP-N-acetylmuramoyl-L-alanyl-gamma-D-glutamyl-L-lysine <=> UDPMurNAc(oyl-L-Ala-D-gamma-Glu-L-Lys-D-Ala-D-Ala). ATP + UDP-N-acetylmuramoyl-L-alanyl-gamma-D-glutamyl-L-lysine + D-Alanyl-D-alanine <=> ADP + Orthophosphate + UDPMurNAc(oyl-L-Ala-D-gamma-Glu-L-Lys-D-Ala-D-Ala) (R04573, EC 6.3.2.10). Catalysed by UDP-N-acetylmuramoyl-tripeptide--D-alanyl-D-alanine ligase: Lreu_0243.
UDPMurNAc(oyl-L-Ala-D-gamma-Glu-L-Lys-D-Ala-D-Ala) <=> MurAc(oyl-L-Ala-D-gamma-Glu-L-Lys-D-Ala-D-Ala)-diphospho-undecaprenol. UDPMurNAc(oyl-L-Ala-D-gamma-Glu-L-Lys-D-Ala-D-Ala) + di-trans,poly-cis-Undecaprenyl phosphate <=> UMP + MurAc(oyl-L-Ala-D-gamma-Glu-L-Lys-D-Ala-D-Ala)-diphospho-undecaprenol (R05629, EC 2.7.8.13). Catalysed by phospho-N-acetylmuramoyl-pentapeptide-transferase: Lreu_0588.
MurAc(oyl-L-Ala-D-gamma-Glu-L-Lys-D-Ala-D-Ala)-diphospho-undecaprenol <=> Undecaprenyl-diphospho-N-acetylmuramoyl-(N-acetylglucosamine)-L-alanyl-gamma-D-glutamyl-L-lysyl-D-alanyl-D-alanine. MurAc(oyl-L-Ala-D-gamma-Glu-L-Lys-D-Ala-D-Ala)-diphospho-undecaprenol + UDP-N-acetyl-alpha-D-glucosamine <=> Undecaprenyl-diphospho-N-acetylmuramoyl-(N-acetylglucosamine)-L-alanyl-gamma-D-glutamyl-L-lysyl-D-alanyl-D-alanine + UDP (R05662, EC 2.4.1.227). Catalysed by UDP-N-acetylglucosamine--N-acetylmuramyl-(pentapeptide) pyrophosphoryl-undecaprenol N-acetylglucosamine transferase: Lreu_0590.
Undecaprenyl-diphospho-N-acetylmuramoyl-(N-acetylglucosamine)-L-alanyl-gamma-D-glutamyl-L-lysyl-D-alanyl-D-alanine <=> Undecaprenyl-diphospho-N-acetylmuramoyl-(N-acetylglucosamine)-L-alanyl-D-isoglutaminyl-L-lysyl-D-alanyl-D-alanine. ATP + Undecaprenyl-diphospho-N-acetylmuramoyl-(N-acetylglucosamine)-L-alanyl-gamma-D-glutamyl-L-lysyl-D-alanyl-D-alanine + Ammonia <=> ADP + Orthophosphate + Undecaprenyl-diphospho-N-acetylmuramoyl-(N-acetylglucosamine)-L-alanyl-D-isoglutaminyl-L-lysyl-D-alanyl-D-alanine (R05030, EC 6.3.5.13). Catalysed by lipid II isoglutaminyl synthase (glutamine-hydrolysing): Lreu_0449; lipid II isoglutaminyl synthase (glutamine-hydrolysing): Lreu_0450.
P1,P4-Bis(5'-xanthosyl) tetraphosphate <=> XTP. P1,P4-Bis(5'-xanthosyl) tetraphosphate + H2O <=> XTP + Xanthosine 5'-phosphate (R02805, EC 3.6.1.17). Catalysed by bis(5'-nucleosidyl)-tetraphosphatase: Lreu_1639.
XTP <=> Xanthosine 5'-phosphate. XTP + H2O <=> Xanthosine 5'-phosphate + Diphosphate (R02720, EC 3.6.1.66). Catalysed by XTP/dITP diphosphohydrolase: Lreu_0542, Lreu_1276.
Pantetheine <=> Pantetheine 4'-phosphate. ATP + Pantetheine <=> ADP + Pantetheine 4'-phosphate (R02971, EC 2.7.1.33). Catalysed by type I pantothenate kinase: Lreu_1619.
3-Mercaptolactate <=> Mercaptopyruvate. 3-Mercaptolactate + NAD+ <=> Mercaptopyruvate + NADH + H+ (R03104, EC 1.1.1.27). Catalysed by L-lactate dehydrogenase: Lreu_0194, Lreu_0716, Lreu_0907, Lreu_1272, Lreu_1394, Lreu_1903.
UDP-N-acetylmuramoyl-L-alanine <=> UDP-N-acetylmuramate. ATP + UDP-N-acetylmuramate + L-Alanine <=> ADP + Orthophosphate + UDP-N-acetylmuramoyl-L-alanine (R03193, EC 6.3.2.8). Catalysed by UDP-N-acetylmuramate--alanine ligase: Lreu_1250.
2-Carboxy-2,5-dihydro-5-oxofuran-2-acetate <=> 2-Oxo-2,3-dihydrofuran-5-acetate. 2-Carboxy-2,5-dihydro-5-oxofuran-2-acetate <=> 2-Oxo-2,3-dihydrofuran-5-acetate + CO2 (R03470, EC 4.1.1.44). Catalysed by 4-carboxymuconolactone decarboxylase: Lreu_1910.
Carbamate <=> Carbamoyl phosphate. ATP + Carbamate <=> ADP + Carbamoyl phosphate (R01395, EC 2.7.2.2, 6.3.5.5). Catalysed by carbamate kinase: Lreu_0426; carbamoyl-phosphate synthase large subunit: Lreu_0085, Lreu_0931; carbamoyl-phosphate synthase small subunit: Lreu_0086, Lreu_0930.
L-Selenocysteine <=> L-Alanine + Hydrogen selenide. L-Selenocysteine + Reduced acceptor <=> Hydrogen selenide + L-Alanine + Acceptor (R03599, EC 4.4.1.16). Catalysed by cysteine desulfurase / selenocysteine lyase: Lreu_0893.
Phylloquinone <=> Phylloquinol. Phylloquinone + NADH + H+ <=> Phylloquinol + NAD+ (R03816, EC 1.6.5.2). Catalysed by NAD(P)H dehydrogenase (quinone): Lreu_0182.
Glutaminyl-tRNA <=> L-Glutamyl-tRNA(Gln). Glutaminyl-tRNA + L-Glutamate + Orthophosphate + ADP <=> L-Glutamyl-tRNA(Gln) + L-Glutamine + ATP + H2O (R03905, EC 6.3.5.7). Catalysed by aspartyl-tRNA(Asn)/glutamyl-tRNA(Gln) amidotransferase subunit A: Lreu_1441; aspartyl-tRNA(Asn)/glutamyl-tRNA(Gln) amidotransferase subunit B: Lreu_1440; aspartyl-tRNA(Asn)/glutamyl-tRNA(Gln) amidotransferase subunit C: Lreu_1442.
L-Glutamyl-tRNA(Gln) <=> L-Glutamate. ATP + L-Glutamate + tRNA(Gln) <=> AMP + Diphosphate + L-Glutamyl-tRNA(Gln) (R03651, EC 6.1.1.24). Catalysed by nondiscriminating glutamyl-tRNA synthetase: Lreu_1201.
alpha-D-Galactosyl-(1->4)-beta-D-galactosyl-(1->4)-beta-D-glucosyl-(1<->1)-ceramide <=> Lactosylceramide. alpha-D-Galactosyl-(1->4)-beta-D-galactosyl-(1->4)-beta-D-glucosyl-(1<->1)-ceramide + H2O <=> D-Galactose + Lactosylceramide (R03618, EC 3.2.1.22). Catalysed by alpha-galactosidase: Lreu_0910.
4-Hydroxyphenylethanol <=> 4-Hydroxyphenylacetaldehyde. 4-Hydroxyphenylethanol + NAD+ <=> 4-Hydroxyphenylacetaldehyde + NADH + H+ (R04304, EC 1.1.1.90). Catalysed by aryl-alcohol dehydrogenase: Lreu_1578.
Cortolone <=> Tetrahydrocortisone. Cortolone + NAD+ <=> Tetrahydrocortisone + NADH + H+ (R04831, EC 1.1.1.53). Catalysed by 3alpha(or 20beta)-hydroxysteroid dehydrogenase: Lreu_1659.
Cortol <=> Urocortisol. Cortol + NAD+ <=> Urocortisol + NADH + H+ (R04834, EC 1.1.1.53). Catalysed by 3alpha(or 20beta)-hydroxysteroid dehydrogenase: Lreu_1659.
Pregnanediol <=> Pregnanolone. Pregnanediol + NAD+ <=> Pregnanolone + NADH + H+ (R04847, EC 1.1.1.53). Catalysed by 3alpha(or 20beta)-hydroxysteroid dehydrogenase: Lreu_1659.
L-Selenocystathionine <=> Selenohomocysteine. L-Selenocystathionine + H2O <=> Selenohomocysteine + Ammonia + Pyruvate (R04941, EC 4.4.1.13). Catalysed by cysteine-S-conjugate beta-lyase: Lreu_0293; cysteine-S-conjugate beta-lyase: Lreu_1912.
L-Selenomethionine <=> Selenomethionyl-tRNA(Met). ATP + L-Selenomethionine + tRNA(Met) <=> AMP + Diphosphate + Selenomethionyl-tRNA(Met) (R04773, EC 6.1.1.10). Catalysed by methionyl-tRNA synthetase: Lreu_0210.
trans-3-Chloroallyl aldehyde <=> trans-3-Chloro-2-propene-1-ol. trans-3-Chloro-2-propene-1-ol + NAD+ <=> trans-3-Chloroallyl aldehyde + NADH + H+ (R05233, EC 1.1.1.1). Catalysed by acetaldehyde dehydrogenase / alcohol dehydrogenase: Lreu_0321; alcohol dehydrogenase, propanol-preferring: Lreu_1496, Lreu_1535.
cis-3-Chloroallyl aldehyde <=> cis-3-Chloro-2-propene-1-ol. cis-3-Chloro-2-propene-1-ol + NAD+ <=> cis-3-Chloroallyl aldehyde + NADH + H+ (R05234, EC 1.1.1.1). Catalysed by acetaldehyde dehydrogenase / alcohol dehydrogenase: Lreu_0321; alcohol dehydrogenase, propanol-preferring: Lreu_1496, Lreu_1535.
Cobalt-precorrin 3 <=> Cobalt-precorrin 4. Cobalt-precorrin 3 + S-Adenosyl-L-methionine <=> Cobalt-precorrin 4 + S-Adenosyl-L-homocysteine (R05809, EC 2.1.1.131). Catalysed by precorrin-3B C17-methyltransferase / cobalt-factor III methyltransferase: Lreu_1714.
(R)-Lipoate <=> Lipoyl-AMP. ATP + (R)-Lipoate <=> Diphosphate + Lipoyl-AMP (R07770, EC 6.3.1.20). Catalysed by lipoate---protein ligase: Lreu_1677.
Propane-1,2-diol <=> Hydroxyacetone. Propane-1,2-diol + NAD+ <=> Hydroxyacetone + NADH + H+ (R10717, EC 1.1.1.6). Catalysed by glycerol dehydrogenase: Lreu_1840.
(S)-2-Aminobutanoate <=> gamma-L-Glutamyl-L-2-aminobutyrate. ATP + L-Glutamate + (S)-2-Aminobutanoate <=> ADP + Orthophosphate + gamma-L-Glutamyl-L-2-aminobutyrate (R10993, EC 6.3.2.2). Catalysed by glutamate---cysteine ligase: Lreu_0061, Lreu_1395.
(R)-Lipoate <=> Enzyme N6-(lipoyl)lysine. ATP + (R)-Lipoate + [Lipoyl-carrier protein]-L-lysine <=> Protein N6-(lipoyl)lysine + AMP + Diphosphate (R11143, EC 6.3.1.20). Catalysed by lipoate---protein ligase: Lreu_1677.
Isomaltose <=> D-Glucose. Isomaltose + H2O <=> alpha-D-Glucose + D-Glucose (R01718, EC 3.2.1.10). Catalysed by oligo-1,6-glucosidase: Lreu_0083.
Acyl-[acyl-carrier protein] <=> Acyl phosphate. Acyl-[acyl-carrier protein] + Orthophosphate <=> Acyl phosphate + Acyl-carrier protein (R12240, EC 2.3.1.274). Catalysed by phosphate acyltransferase: Lreu_1161.
(R)-Lipoate <=> Lipoylprotein. ATP + (R)-Lipoate + Glycine cleavage system H <=> Lipoylprotein + AMP + Diphosphate (R12433, EC 6.3.1.20). Catalysed by lipoate---protein ligase: Lreu_1677.
Dihydrolipoate <=> Dihydrolipoyl-AMP. ATP + Dihydrolipoate <=> Dihydrolipoyl-AMP + Diphosphate (R12434). Catalysed by lipoate---protein ligase: Lreu_1677.
Acyl-[acyl-carrier protein] + Malonyl-[acyl-carrier protein] <=> 3-Oxoacyl-[acyl-carrier protein] + CO2 + Acyl-carrier protein (R02768, EC 2.3.1.179). Catalysed by 3-oxoacyl-[acyl-carrier-protein] synthase II: Lreu_0987.

Other genes on the map:
Lreu_0461: ATP synthase F0, A subunit [K02108]
Lreu_0463: ATP synthase F0 subcomplex B subunit [K02109]
Lreu_0462: ATP synthase F0 subcomplex C subunit [K02110]
Lreu_0465: ATP synthase F1 subcomplex alpha subunit [K02111; EC 7.1.2.2, 7.2.2.1]
Lreu_0467: ATP synthase F1 subcomplex beta subunit [K02112; EC 7.1.2.2, 7.2.2.1]
Lreu_0464: ATP synthase F1 subcomplex delta subunit [K02113]
Lreu_0468: ATP synthase F1 subcomplex epsilon subunit [K02114]
Lreu_0466: ATP synthase F1 subcomplex gamma subunit [K02115]
Lreu_1026: glucosamine/galactosamine-6-phosphate isomerase [K02564; EC 3.5.99.6]
Lreu_1370: glycosyl transferase, group 1 [K02840; EC 2.4.1.-]
Lreu_0509: FAD-dependent pyridine nucleotide-disulfide oxidoreductase [K03885; EC 1.6.5.9]
Lreu_0920: penicillin-binding protein, 1A family [K05366; EC 2.4.99.28, 3.4.16.4]
Lreu_1540: Serine-type D-Ala-D-Ala carboxypeptidase [K07258; EC 3.4.16.4]
Lreu_1842: D-Ala-D-Ala carboxypeptidase A, Serine peptidase, MEROPS family S11 [K07258; EC 3.4.16.4]
Lreu_0587: Peptidoglycan glycosyltransferase [K08724]
Lreu_0348: aminotransferase [K08969; EC 2.6.1.117]
Lreu_1269: penicillin-binding protein, 1A family [K12555; EC 2.4.99.28, 3.4.16.4]
Lreu_1211: cell elongation-specific peptidoglycan D,D-transpeptidase [K21465]

Modules complete in this genome:
Cysteine biosynthesis, serine => cysteine (M00021)
Riboflavin biosynthesis, plants and bacteria, GTP => riboflavin/FMN/FAD (M00125)
C10-C20 isoprenoid biosynthesis, bacteria (M00364)
De novo purine biosynthesis, PRPP + glutamine => IMP (M00048)
Adenine ribonucleotide biosynthesis, IMP => ADP,ATP (M00049)
Guanine ribonucleotide biosynthesis, IMP => GDP,GTP (M00050)
Pyrimidine ribonucleotide biosynthesis, UMP => UDP/UTP,CDP/CTP (M00052)
Deoxyribonucleotide biosynthesis, ADP/GDP/CDP/UDP => dATP/dGTP/dCTP/dUTP (M00053)
C1-unit interconversion, prokaryotes (M00140)
PRPP biosynthesis, ribose-5P => PRPP (M00005)
Pentose phosphate pathway, oxidative phase, glucose-6P => ribulose-5P (M00006)
Lysine biosynthesis, acetyl-DAP pathway, aspartate => lysine (M00525)
Coenzyme A biosynthesis, pantothenate => CoA (M00120)
Cobalamin biosynthesis, cobyrinate a,c-diamide => cobalamin (M00122)
UDP-Glc biosynthesis, Glc => UDP-Glc (M00549)
Galactose degradation, Leloir pathway, galactose => alpha-D-glucose-1P (M00632)
UDP-Gal biosynthesis, Gal => UDP-Gal (M00554)
F-type ATPase, prokaryotes and chloroplasts (M00157)
Phosphate acetyltransferase-acetate kinase pathway, acetyl-CoA => acetate (M00579)
Fatty acid biosynthesis, initiation (M00082)
Fatty acid biosynthesis, elongation (M00083)
Pyruvate oxidation, pyruvate => acetyl-CoA (M00307)
Arginine biosynthesis, ornithine => arginine (M00844)
Pyrimidine deoxyribonucleotide biosynthesis, UDP => dTTP (M00938)
UDP-GlcNAc biosynthesis, prokaryotes, Fru-6P => UDP-GlcNAc (M00909)
Thiamine salvage pathway, HMP/HET => TMP (M00899)
Cobalamin biosynthesis, anaerobic, uroporphyrinogen III => sirohydrochlorin => cobyrinate a,c-diamide (M00924)
UDP-MurNAc biosynthesis, Fru-6P => UDP-MurNAc (M00995)
UDP-Galf biosynthesis, UDP-Glc => UDP-Galf (M01004)

Related pathways:
Glycolysis / Gluconeogenesis; Citrate cycle (TCA cycle); Pentose phosphate pathway; Pentose and glucuronate interconversions; Fructose and mannose metabolism; Galactose metabolism; Fatty acid biosynthesis; Fatty acid degradation; Mycolic acid biosynthesis; Secondary bile acid biosynthesis; Ubiquinone and other terpenoid-quinone biosynthesis; Oxidative phosphorylation; Arginine biosynthesis; Purine metabolism; Pyrimidine metabolism; Alanine, aspartate and glutamate metabolism; Glycine, serine and threonine metabolism; Monobactam biosynthesis; Cysteine and methionine metabolism; Valine, leucine and isoleucine degradation; Valine, leucine and isoleucine biosynthesis; Lysine biosynthesis; Lysine degradation; Arginine and proline metabolism; Tyrosine metabolism; Phenylalanine metabolism; Benzoate degradation; Tryptophan metabolism; beta-Alanine metabolism; Taurine and hypotaurine metabolism; Selenocompound metabolism; Cyanoamino acid metabolism; D-Amino acid metabolism; Glutathione metabolism; Starch and sucrose metabolism; Other glycan degradation; Amino sugar and nucleotide sugar metabolism; Streptomycin biosynthesis; Polyketide sugar unit biosynthesis; O-Antigen nucleotide sugar biosynthesis; Exopolysaccharide biosynthesis; Peptidoglycan biosynthesis; Teichoic acid biosynthesis; Glycerolipid metabolism; Inositol phosphate metabolism; Glycerophospholipid metabolism; Sphingolipid metabolism; Pyruvate metabolism; Dioxin degradation; Xylene degradation; Chloroalkane and chloroalkene degradation; Naphthalene degradation; Aminobenzoate degradation; Glyoxylate and dicarboxylate metabolism; Propanoate metabolism; Styrene degradation; Butanoate metabolism; C5-Branched dibasic acid metabolism; One carbon pool by folate; Methane metabolism; Carbon fixation by Calvin cycle; Other carbon fixation pathways; Thiamine metabolism; Riboflavin metabolism; Nicotinate and nicotinamide metabolism; Pantothenate and CoA biosynthesis; Biotin metabolism; Lipoic acid metabolism; Folate biosynthesis; Porphyrin metabolism; Terpenoid backbone biosynthesis; Nitrogen metabolism; Sulfur metabolism
